Pathway: Flagellar assembly - Halomonas sp. MS1
KEGG pathway hams02040
Organism: Halomonas sp. MS1 (Prokaryotes > Bacteria > other Gammaproteobacteria > Halomonas)
Derived from the reference map by orthology, which does not show that the pathway is active here.
Only part of this genome's gene assignments is listed here.
Class: Cellular Processes > Cell motility

Genes
flgA (NF683_07535): flagellar basal body P-ring formation protein FlgA [K02386]
flgB (NF683_07540): flagellar basal-body rod protein FlgB [K02387]
flgC (NF683_07545): flagellar basal-body rod protein FlgC [K02388]
flgG (NF683_07565): flagellar basal-body rod protein FlgG [K02392]
NF683_07570: flagellar basal body L-ring protein FlgH [K02393]
flgJ (NF683_07580): peptidoglycan hydrolase FlgJ [K02395]
flgK (NF683_07585): flagellar hook-associated protein 1 [K02396]
flgL (NF683_07590): flagellar hook-associated protein 3 FlgL [K02397]
flgM (NF683_07530): negative regulator of flagellin synthesis FlgM [K02398]
flgN (NF683_07525): flagellar biosynthesis protein FlgN [K02399]
flhA (NF683_07765): flagellar biosynthesis protein FlhA [K02400]
flhB (NF683_07760): flagellar biosynthesis protein FlhB [K02401]
flhC (NF683_07700): flagellar transcriptional activator FlhC [K02402]
flhD (NF683_07695): flagellar transcriptional activator FlhD [K02403]
fliD (NF683_03645): flagellar hook-associated protein 2 [K02407]
fliD (NF683_03650): flagellar hook-associated protein 2 [K02407]
fliE (NF683_07660): flagellar hook-basal body complex protein FliE [K02408]
fliF (NF683_07655): flagellar M-ring protein FliF [K02409]
fliG (NF683_07650): flagellar motor switch protein FliG [K02410]
NF683_07645: flagellar assembly protein FliH [K02411]
fliI (NF683_07640): flagellum-specific ATP synthase [K02412; EC 7.4.2.8]
fliJ (NF683_07635): flagellar protein FliJ [K02413]
fliL (NF683_07625): flagellar protein FliL [K02415]
fliM (NF683_07620): flagellar motor switch protein FliM [K02416]
fliN (NF683_07615): flagellar motor switch protein FliN [K02417]
fliO (NF683_07610): flagellar protein FliO/FliZ [K02418]
fliP (NF683_07605): flagellar biosynthesis protein FliP [K02419]
fliQ (NF683_07600): flagellar biosynthesis protein FliQ [K02420]
fliR (NF683_07595): flagellar biosynthesis protein FliR [K02421]
fliS (NF683_07675): flagellar secretion chaperone FliS [K02422]
fliT (NF683_07680): flagellar protein FliT [K02423]
rpoD (NF683_01950): RNA polymerase primary sigma factor [K03086]
NF683_07780: flagellar protein FlhE [K03516]
